Aminobenzoate degradation - Enterobacter sp. 638
KEGG pathway ent00627
Organism: Enterobacter sp. 638 (Prokaryotes > Bacteria > Enterobacteria > Enterobacter)
Genes are placed on KEGG's reference pathway by orthology. The organism may not use every step.
Class: Metabolism > Xenobiotics biodegradation and metabolism

Reactions
Benzoyl phosphate => Benzoate. Benzoyl phosphate + H2O <=> Benzoate + Orthophosphate (R01421, EC 3.6.1.7). Catalysed by acylphosphatase: Ent638_1480.
Phenol => 4-Hydroxybenzoate. 4-Hydroxybenzoate <=> Phenol + CO2 (R01238, EC 4.1.1.61). Catalysed by flavin prenyltransferase: Ent638_2860.

Compounds on the reference map, across all species
Catechol; Anthranilate; Phenol; 4-Hydroxybenzoate; Benzoate; 2,3-Dihydroxybenzoate; 3,4-Dihydroxybenzoate; Benzaldehyde; Aniline; p-Benzoquinone; Benzoyl-CoA; Hydroquinone; 4-Aminobenzoate; 3-Hydroxyanthranilate; 4-Hydroxybenzaldehyde; 4-Hydroxy-3-methoxy-benzaldehyde; 4-Nitrophenol; Crotonoyl-CoA; 1,2,3-Trihydroxybenzene; (S)-3-Hydroxybutanoyl-CoA; Gallate; o-Methoxyphenol; (R)-Mandelate; (S)-Mandelate; 2-Aminophenol; alpha-Oxo-benzeneacetic acid; Phloroglucinol; 2-Maleylacetate; 4-Nitrocatechol; Anthraniloyl-CoA; 4-Hydroxyaniline; Hydroxylaminobenzene; Phenolic phosphate; Benzene-1,2,4-triol; 4-Hydroxybenzoyl-CoA; (S)-4-Hydroxymandelate; 4-Nitrophenyl phosphate; 4-Hydroxyphenylglyoxylate; 2-Pyrone-4,6-dicarboxylate; 2-Aminomuconate semialdehyde; (1E)-4-Oxobut-1-ene-1,2,4-tricarboxylate; 4-Carboxy-2-hydroxymuconate semialdehyde; 2-Amino-5-oxocyclohex-1-enecarbonyl-CoA; 3-O-Methylgallate; Benzoyl phosphate; Vanillyl alcohol; 4-Aminobenzenesulfonate; Terephthalate; Parathion; Aminoparathion; Paraoxon; Diethylthiophosphoric acid; Diethylphosphoric acid; Vanillate; 4-Carboxy-4'-sulfoazobenzene; 4-Sulfocatechol; 3-Sulfomuconate; 4-Sulfolactone; Dihydrophloroglucinol; Nitrobenzene; Nitrosobenzene; 2-Hydroxy-1,4-benzoquinone; (R)-Mandelamide; 1,4-Cyclohexanedione; Benzonitrile; Benzamide; Syringic acid; 3-Nitrophenol; 3-Hydroxyaminophenol; Aminohydroquinone; Phenylboronic acid; o-Nitrobenzoate; o-Hydroxylaminobenzoate; Cyclopropanecarboxylate; Cyclopropanecarboxyl-CoA; 3-Hydroxy-5-oxohexanoate; 3-Hydroxy-5-oxohexanoyl-CoA; Thiobenzamide; Thiobenzamide S-oxide; Thiobenzamide S,S-dioxide; 5-Carboxyvanillic acid; 4-Carboxy-2-hydroxy-6-methoxy-6-oxohexa-2,4-dienoate; 5,5'-Dehydrodivanillate; 2,2',3-Trihydroxy-3'-methoxy-5,5'-dicarboxybiphenyl; 4-[2-(5-Carboxy-2-hydroxy-3-methoxyphenyl)-2-oxoethylidene]-2-hydroxy-2-pentenedioate; 4-Aminocatechol; 4-Nitrobenzoate; 4-Hydroxylaminobenzoate

Related pathways
Benzoate degradation; Tryptophan metabolism
